One subsystem of AGORA2 Helicobacter pylori HP250BFiV, a genome-scale metabolic model of Helicobacter pylori HP250BFiV, version 2.01: 10 reactions and 12 genes.
Reactions are grouped by the subsystem they have in other AGORA2 strains.

- beta-D-fructofuranose 2,6-bisphosphate(4-) + H2O -> D-Fructose 6-phosphate + phosphate in the cytoplasm. Fructose-2, 6-Bisphosphate 2-Phosphatase (EC 3.1.3.46), encoded by WP_001950188.1.
- D-Mannose 6-phosphate <-> D-Fructose 6-phosphate in the cytoplasm. Mannose-6-Phosphate Isomerase (EC 5.3.1.8), encoded by HMPREF1446_RS07475.
- GDP + H+ + D-Mannose 1-phosphate -> GDP-alpha-D-mannose(2-) + phosphate in the cytoplasm. Mannose-1-Phosphate Guanylyltransferase (GDP) (EC 2.7.7.22), encoded by HMPREF1446_RS07475 or HMPREF1446_RS07475.
- GDP-alpha-D-mannose(2-) -> GDP-4-dehydro-6-deoxy-alpha-D-mannose(2-) + H2O in the cytoplasm. GDP-D-Mannose Dehydratase (EC 4.2.1.47), encoded by WP_001950250.1 or HMPREF1446_RS07480.
- GDP-4-dehydro-6-deoxy-alpha-D-mannose(2-) + H+ + NADPH -> GDP-L-fucose(2-) + NADP+ in the cytoplasm. GDP-L-Fucose Synthase (EC 1.1.1.271), encoded by HMPREF1446_RS07485.
- D-Mannose 1-phosphate <-> D-Mannose 6-phosphate in the cytoplasm. Phosphomannomutase (EC 5.4.2.8), encoded by HMPREF1446_RS09700.
- H2O + NAD+ + Salicylaldehyde <-> 2 H+ + NADH + Salicylic acid, o-Hydroxybenzoic acid in the cytoplasm. salicylaldehyde:NAD+ oxidoreductase, encoded by WP_001949375.1 or HMPREF1446_RS03460.
- D-glucose <-> D-Fructose in the cytoplasm. xylose isomerase (EC 5.3.1.5), encoded by WP_001949664.1 or HMPREF1446_RS03330.
- ATP + D-Fructose -> ADP + D-Fructose 1-phosphate + H+ in the cytoplasm. Ketohexokinase (EC 2.7.1.3), encoded by WP_001949809.1.
- D-Fructose 1-phosphate <-> Dihydroxyacetone phosphate + D-Glyceraldehyde in the cytoplasm. D-Fructose 1-Phosphate D-Glyceraldehyde-3-Phosphate-Lyase (EC 4.1.2.13), encoded by HMPREF1446_RS07000.

Genes: HMPREF1446_RS07000, WP_001950188.1, HMPREF1446_RS07485, WP_001950250.1, HMPREF1446_RS07480, WP_001949809.1, HMPREF1446_RS07475, HMPREF1446_RS09700, WP_001949375.1, HMPREF1446_RS03460, WP_001949664.1, HMPREF1446_RS03330

Subsystem: Fructose and mannose metabolism